A KEGG organism pathway
Organism: Phoenix dactylifera (date palm) (Eukaryotes > Plants > Monocots > Palm family) (part 10 of 14)
The steps and any description are KEGG's general ones. This genome's genes are matched to them by orthology.

[Further reactions]
- Xanthine <=> Xanthosine 5'-phosphate. Xanthosine 5'-phosphate + Diphosphate <=> Xanthine + 5-Phospho-alpha-D-ribose 1-diphosphate (R02142, EC 2.4.2.8). Catalysed by hypoxanthine phosphoribosyltransferase: 103705515, HGPT.
- Xanthosine 5'-phosphate <=> Xanthosine. Xanthosine 5'-phosphate + H2O <=> Xanthosine + Orthophosphate (R02719, EC 3.1.3.5). Catalysed by 5'/3'-nucleotidase: 103695568, 103718615, 103719612.
- 1,7-Dimethylxanthine <=> 1,7-Dimethyluric acid. 1,7-Dimethylxanthine + Oxygen + H2O <=> 1,7-Dimethyluric acid + Hydrogen peroxide (R07977, EC 1.17.3.2). Catalysed by xanthine dehydrogenase/oxidase: 103715913.
- dGTP <=> dGMP. dGTP + H2O <=> dGMP + Diphosphate (R01855, EC 3.6.1.-). Catalysed by XTP/dITP diphosphohydrolase: 103717733.
- Deoxyguanosine <=> dGMP. dGMP + H2O <=> Deoxyguanosine + Orthophosphate (R01968, EC 3.1.3.5, 3.1.3.89). Catalysed by 5'/3'-nucleotidase: 103695568, 103718615, 103719612; 5'-deoxynucleotidase: 103709799, 103715129.
- Dihydrofolate <=> Folate. Dihydrofolate + NAD+ <=> Folate + NADH + H+ (R02235, EC 1.5.1.3). Catalysed by dihydrofolate reductase / thymidylate synthase: 103701887, 103704597, 120103784, 120111890.
- Folate <=> Tetrahydrofolate. Tetrahydrofolate + 2 NAD+ <=> Folate + 2 NADH + 2 H+ (R00937, EC 1.5.1.3). Catalysed by dihydrofolate reductase / thymidylate synthase: 103701887, 103704597, 120103784, 120111890.
- Tetrahydrofolate <=> 10-Formyltetrahydrofolate. 10-Formyltetrahydrofolate + H2O <=> Formate + Tetrahydrofolate (R00944, EC 3.5.1.10). Catalysed by formyltetrahydrofolate deformylase: 103716541, 103717392, 120108535.
- Folinic acid <=> 5,10-Methenyltetrahydrofolate. ATP + Folinic acid + H+ <=> ADP + Orthophosphate + 5,10-Methenyltetrahydrofolate (R02301, EC 6.3.3.2). Catalysed by 5-formyltetrahydrofolate cyclo-ligase: 5-FCL (103695854), COG0212 (103701236).
- Tetrahydrofolate <=> 10-Formyltetrahydrofolate. L-Methionyl-tRNA + 10-Formyltetrahydrofolate <=> Tetrahydrofolate + N-Formylmethionyl-tRNA (R03940, EC 2.1.2.9). Catalysed by methionyl-tRNA formyltransferase: PDE194 (103721570).
- Tetrahydrofolate <=> 5,10-Methenyltetrahydrofolate. 5'-Phosphoribosylglycinamide + 5,10-Methenyltetrahydrofolate + H2O <=> 5'-Phosphoribosyl-N-formylglycinamide + Tetrahydrofolate (R04326, EC 2.1.2.2). Catalysed by phosphoribosylglycinamide formyltransferase: 103714020.
- Folate <=> Tetrahydrofolate. Tetrahydrofolate + 2 NADP+ <=> Folate + 2 NADPH + 2 H+ (R00940, EC 1.5.1.3). Catalysed by dihydrofolate reductase / thymidylate synthase: 103701887, 103704597, 120103784, 120111890.
- Dihydrofolate <=> Folate. Dihydrofolate + NADP+ <=> Folate + NADPH + H+ (R02236, EC 1.5.1.3). Catalysed by dihydrofolate reductase / thymidylate synthase: 103701887, 103704597, 120103784, 120111890.
- Methanethiol <=> Hydrogen sulfide. Methanethiol + Oxygen + H2O <=> Hydrogen sulfide + Formaldehyde + Hydrogen peroxide (R01851, EC 1.8.3.4). Catalysed by methanethiol oxidase: 103709404, 103710608.
- Thiosulfate <=> Sulfite. Thiosulfate + Cyanide ion <=> Sulfite + Thiocyanate (R01931, EC 2.8.1.1). Catalysed by thiosulfate/3-mercaptopyruvate sulfurtransferase: 103705425, 103719624.
- Sulfate <=> Adenylyl sulfate. ADP + Sulfate <=> Orthophosphate + Adenylyl sulfate (R00530, EC 2.7.7.5). Catalysed by sulfate adenylyltransferase (ADP) / adenylylsulfatase: HINT4 (103705125).
- ADP <=> AMP. ADP + H2O <=> AMP + Orthophosphate (R00122, EC 3.6.1.5). Catalysed by apyrase: 103709080, 103716401, 103718805; apyrase: 103702194, 103709110, 103709688.
- AMP <=> Adenosine. ATP + Adenosine <=> ADP + AMP (R00185, EC 2.7.1.20). Catalysed by adenosine kinase: 103703946, 103708432.
- AMP <=> Adenine. AMP + Diphosphate <=> Adenine + 5-Phospho-alpha-D-ribose 1-diphosphate (R00190, EC 2.4.2.7). Catalysed by adenine phosphoribosyltransferase: 103704319, 103705154, 103709135, 103712161.
- ATP <=> AMP. ATP + H2O <=> AMP + Diphosphate (R00087, EC 3.6.1.9). Catalysed by ectonucleotide pyrophosphatase/phosphodiesterase family member 1/3: 103709625.
- dATP <=> dADP. dATP + Pyruvate <=> dADP + Phosphoenolpyruvate (R01138, EC 2.7.1.40). Catalysed by pyruvate kinase: 103696956, 103697737, 103697995, 103701052, 103702963, 103703602, 103704517, PKP3, 103704838, 103705348, 103706194, 103706435, 103708366, 103709122, 103709649, 103714797, 103716164, 103716417, 120104943, 120110286.
- dADP <=> dAMP. ATP + dAMP <=> ADP + dADP (R01547, EC 2.7.4.3). Catalysed by adenylate kinase: 103702935, 103706453, 103716608, 103717163, 103717581, 103722874, 103723699, 120111363; adenylate kinase: AAK6, 103722825.
- dAMP <=> Deoxyadenosine. dAMP + H2O <=> Deoxyadenosine + Orthophosphate (R02088, EC 3.1.3.5, 3.1.3.89). Catalysed by 5'/3'-nucleotidase: 103695568, 103718615, 103719612; 5'-deoxynucleotidase: 103709799, 103715129.
- Sulfate <=> Adenylyl sulfate. Adenylyl sulfate + H2O <=> AMP + Sulfate (R00531, EC 3.6.2.1). Catalysed by sulfate adenylyltransferase (ADP) / adenylylsulfatase: HINT4.
- Sulfite <=> Sulfate. Sulfite + Oxygen + H2O <=> Sulfate + Hydrogen peroxide (R00533, EC 1.8.3.1). Catalysed by sulfite oxidase: 103695694, 120105707.
- S-Sulfanylglutathione <=> Sulfite. S-Sulfanylglutathione + Oxygen + H2O <=> Glutathione + Sulfite (R08678, EC 1.13.11.18). Catalysed by sulfur dioxygenase: 103697046, 103698257.
- L-Methionine <=> Methanethiol. L-Methionine + H2O <=> Methanethiol + Ammonia + 2-Oxobutanoate (R00654, EC 4.4.1.11). Catalysed by methionine-gamma-lyase: MGL (103708467).
- L-Methionine <=> 4-Methylthio-2-oxobutanoic acid. L-Methionine + Indolepyruvate <=> 4-Methylthio-2-oxobutanoic acid + L-Tryptophan (R12055, EC 2.6.1.-). Catalysed by aromatic aminotransferase: 103704201, 103720842.
- Phytyl diphosphate <=> Geranylgeranyl diphosphate. Geranylgeranyl diphosphate + 3 H+ + 3 NADPH <=> Phytyl diphosphate + 3 NADP+ (R02063, EC 1.3.1.83). Catalysed by geranylgeranyl diphosphate/geranylgeranyl-bacteriochlorophyllide a reductase: 103716420, 103718980.
- 1-(5'-Phosphoribosyl)-5-amino-4-imidazolecarboxamide <=> 5-Amino-4-imidazolecarboxyamide. 1-(5'-Phosphoribosyl)-5-amino-4-imidazolecarboxamide + Diphosphate <=> 5-Amino-4-imidazolecarboxyamide + 5-Phospho-alpha-D-ribose 1-diphosphate (R04378, EC 2.4.2.7). Catalysed by adenine phosphoribosyltransferase: 103704319, 103705154, 103709135, 103712161.
- IMP <=> Hypoxanthine. IMP + Diphosphate <=> Hypoxanthine + 5-Phospho-alpha-D-ribose 1-diphosphate (R01132, EC 2.4.2.8). Catalysed by hypoxanthine phosphoribosyltransferase: 103705515, HGPT.
- Dimethylallyl diphosphate <=> tRNA containing 6-isopentenyladenosine. Dimethylallyl diphosphate + tRNA adenine <=> Diphosphate + tRNA containing 6-isopentenyladenosine (R01122, EC 2.5.1.75). Catalysed by tRNA dimethylallyltransferase: IPT2 (103719840), IPT9 (103722625).
- Dimethylallyl diphosphate <=> Isopentenyladenosine-5'-triphosphate. Dimethylallyl diphosphate + ATP <=> Isopentenyladenosine-5'-triphosphate + Diphosphate (R08051, EC 2.5.1.112). Catalysed by adenylate dimethylallyltransferase (cytokinin synthase): 103705113, 103708034, 103712809, 103717091, 103718073, 120103908, 120104567, 120104568, 120104574, 120104575, 120112961.
- Isopentenyladenosine-5'-triphosphate <=> trans-Zeatin riboside triphosphate. Isopentenyladenosine-5'-triphosphate + [Reduced NADPH---hemoprotein reductase] + Oxygen <=> trans-Zeatin riboside triphosphate + [Oxidized NADPH---hemoprotein reductase] + H2O (R08053). Catalysed by cytokinin trans-hydroxylase: 103715342.
- 3-Methyl-2-oxobutanoic acid <=> [Dihydrolipoyllysine-residue (2-methylpropanoyl)transferase] S-(2-methylpropanoyl)dihydrolipoyllysine. 3-Methyl-2-oxobutanoic acid + Enzyme N6-(lipoyl)lysine <=> [Dihydrolipoyllysine-residue (2-methylpropanoyl)transferase] S-(2-methylpropanoyl)dihydrolipoyllysine + CO2 (R01701, EC 1.2.4.4). Catalysed by 2-oxoisovalerate dehydrogenase E1 component subunit alpha: 103720523; 2-oxoisovalerate dehydrogenase E1 component subunit beta: 103718364.
- 2-Oxobutanoate <=> 2-(alpha-Hydroxypropyl)thiamine diphosphate. 2-Oxobutanoate + Thiamin diphosphate <=> 2-(alpha-Hydroxypropyl)thiamine diphosphate + CO2 (R10996, EC 1.2.4.4). Catalysed by 2-oxoisovalerate dehydrogenase E1 component subunit alpha: 103720523; 2-oxoisovalerate dehydrogenase E1 component subunit beta: 103718364.
- 2-(alpha-Hydroxypropyl)thiamine diphosphate <=> Enzyme N6-(S-propyldihydrolipoyl)lysine. 2-(alpha-Hydroxypropyl)thiamine diphosphate + Enzyme N6-(lipoyl)lysine <=> Enzyme N6-(S-propyldihydrolipoyl)lysine + Thiamin diphosphate (R10997, EC 1.2.4.4). Catalysed by 2-oxoisovalerate dehydrogenase E1 component subunit alpha: 103720523; 2-oxoisovalerate dehydrogenase E1 component subunit beta: 103718364.
- (S)-3-Methyl-2-oxopentanoic acid <=> [Dihydrolipoyllysine-residue (2-methylpropanoyl)transferase] S-(2-methylbutanoyl)dihydrolipoyllysine. (S)-3-Methyl-2-oxopentanoic acid + Enzyme N6-(lipoyl)lysine <=> [Dihydrolipoyllysine-residue (2-methylpropanoyl)transferase] S-(2-methylbutanoyl)dihydrolipoyllysine + CO2 (R04225, EC 1.2.4.4). Catalysed by 2-oxoisovalerate dehydrogenase E1 component subunit alpha: 103720523; 2-oxoisovalerate dehydrogenase E1 component subunit beta: 103718364.
- (S)-2-Methylbutanoyl-CoA <=> [Dihydrolipoyllysine-residue (2-methylpropanoyl)transferase] S-(2-methylbutanoyl)dihydrolipoyllysine. (S)-2-Methylbutanoyl-CoA + Enzyme N6-(dihydrolipoyl)lysine <=> CoA + [Dihydrolipoyllysine-residue (2-methylpropanoyl)transferase] S-(2-methylbutanoyl)dihydrolipoyllysine (R03174, EC 2.3.1.168). Catalysed by 2-oxoisovalerate dehydrogenase E2 component (dihydrolipoyl transacylase): BCE2.
- alpha-D-Glucose <=> D-Fructose (R00878, EC 5.3.1.5). Catalysed by xylose isomerase: 103711739.
- D-Fructose <=> D-Fructose 6-phosphate. ATP + D-Fructose <=> ADP + D-Fructose 6-phosphate (R00760, EC 2.7.1.1, 2.7.1.4). Catalysed by hexokinase: 103695457, 103698392, 103705431, 103706762, 103711471, 103714679, HXK3; fructokinase: 103697084, 103706024, 103706096, 103707762, 103708606, 103714607, 103719929.
- D-Fructose 1-phosphate <=> Glycerone phosphate. D-Fructose 1-phosphate <=> Glycerone phosphate + D-Glyceraldehyde (R02568, EC 4.1.2.13). Catalysed by fructose-bisphosphate aldolase, class I: 103695602, 103701278, 103702365, 103703210, 103712472, 103714462, 108511071, 120107693, 120107808.
- alpha-D-Glucose <=> beta-D-Glucose (R01602, EC 5.1.3.3). Catalysed by aldose 1-epimerase: 103717232, 103722698, 120111011.
- beta-D-Glucose <=> beta-D-Glucose 6-phosphate. ATP + beta-D-Glucose <=> ADP + beta-D-Glucose 6-phosphate (R01600, EC 2.7.1.1). Catalysed by hexokinase: 103695457, 103698392, 103705431, 103706762, 103711471, 103714679, HXK3.
- CTP <=> CMP. CTP + H2O <=> CMP + Diphosphate (R00515, EC 3.6.1.9). Catalysed by ectonucleotide pyrophosphatase/phosphodiesterase family member 1/3: 103709625.
- CMP <=> Cytidine. CMP + H2O <=> Cytidine + Orthophosphate (R00511, EC 3.1.3.5, 3.1.3.91). Catalysed by 5'/3'-nucleotidase: 103695568, 103718615, 103719612; 7-methylguanosine nucleotidase: 103718964.
- Cytidine <=> Uridine. Cytidine + H2O <=> Uridine + Ammonia (R01878, EC 3.5.4.5). Catalysed by cytidine deaminase: 103712832, 103720300.
- Uridine <=> Uracil. Uridine + H2O <=> Uracil + D-Ribose (R01080, EC 3.2.2.3). Catalysed by uridine nucleosidase: 103715389, 103720566, 120108912, URH2 (120109028).
- Malonate <=> Malonyl-CoA. ATP + Malonate + CoA <=> AMP + Diphosphate + Malonyl-CoA (R12300, EC 6.2.1.76, 6.2.1.-). Catalysed by malonyl-CoA/methylmalonyl-CoA synthetase: 103706846, 103709486.
- Uracil <=> Pseudouridine 5'-phosphate. Uracil + D-Ribose 5-phosphate <=> Pseudouridine 5'-phosphate + H2O (R01055, EC 4.2.1.70). Catalysed by pseudouridylate synthase: 103723746.
- CMP <=> Cytidine. ATP + Cytidine <=> ADP + CMP (R00513, EC 2.7.1.48). Catalysed by uridine kinase: 103710575, 103711520, UKL2 (103716149), 103717463, 120113310.
- CMP <=> Cytidine. UTP + Cytidine <=> UDP + CMP (R00516). Catalysed by uridine kinase: 103710575, 103711520, UKL2, 103717463, 120113310.
- CMP <=> Cytidine. GTP + Cytidine <=> GDP + CMP (R00517, EC 2.7.1.48). Catalysed by uridine kinase: 103710575, 103711520, UKL2, 103717463, 120113310.
- CMP <=> Cytidine. dATP + Cytidine <=> dADP + CMP (R01548). Catalysed by uridine kinase: 103710575, 103711520, UKL2, 103717463, 120113310.
- CMP <=> Cytidine. dGTP + Cytidine <=> dGDP + CMP (R02091). Catalysed by uridine kinase: 103710575, 103711520, UKL2, 103717463, 120113310.
- CMP <=> Cytidine. dCTP + Cytidine <=> dCDP + CMP (R02371). Catalysed by uridine kinase: 103710575, 103711520, UKL2, 103717463, 120113310.
- CMP <=> Cytidine. dUTP + Cytidine <=> dUDP + CMP (R02372). Catalysed by uridine kinase: 103710575, 103711520, UKL2, 103717463, 120113310.
- CTP <=> CDP. CTP + H2O <=> CDP + Orthophosphate (R00569, EC 3.6.1.5). Catalysed by apyrase: 103709080, 103716401, 103718805; apyrase: 103702194, 103709110, 103709688.
- CDP <=> CMP. ATP + CMP <=> ADP + CDP (R00512, EC 2.7.4.14). Catalysed by UMP-CMP kinase: 103703537, 103704920, 103706395, 103714025.
- CDP <=> CMP. CDP + H2O <=> CMP + Orthophosphate (R00514, EC 3.6.1.5). Catalysed by apyrase: 103709080, 103716401, 103718805; apyrase: 103702194, 103709110, 103709688.
- dCTP <=> dCMP. dCTP + H2O <=> dCMP + Diphosphate (R01668, EC 3.6.1.12). Catalysed by dCTP diphosphatase: 103700453, 103703930, 103716088.
- UTP <=> UDP. UTP + H2O <=> UDP + Orthophosphate (R00159, EC 3.6.1.5). Catalysed by apyrase: 103709080, 103716401, 103718805; apyrase: 103702194, 103709110, 103709688.
- dUDP <=> dUMP. ATP + dUMP <=> ADP + dUDP (R02098, EC 2.7.4.9). Catalysed by dTMP kinase: ZEU1.
- dUMP <=> dCMP. dCMP + H2O <=> dUMP + Ammonia (R01663, EC 3.5.4.12). Catalysed by dCMP deaminase: 103715674.
- Cadaverine <=> 5-Aminopentanal. Cadaverine + H2O + Oxygen <=> 5-Aminopentanal + Ammonia + Hydrogen peroxide (R06740, EC 1.4.3.21). Catalysed by primary-amine oxidase: 103702015, 103706132.
- (S)-2,3,4,5-Tetrahydropyridine-2-carboxylate <=> L-Pipecolate. L-Pipecolate + Oxygen <=> (S)-2,3,4,5-Tetrahydropyridine-2-carboxylate + Hydrogen peroxide (R02204, EC 1.5.3.7). Catalysed by sarcosine oxidase / L-pipecolate oxidase: 103714115, 103722608.
- L-Serine <=> D-Serine (R00589, EC 5.1.1.18). Catalysed by serine racemase: 103705524, 113463456.
- L-Serine <=> 5,10-Methylenetetrahydromethanopterin. L-Serine + 5,6,7,8-Tetrahydromethanopterin <=> 5,10-Methylenetetrahydromethanopterin + Glycine + H2O (R09099, EC 2.1.2.1). Catalysed by glycine hydroxymethyltransferase: 103696913, SHM7, 103702634, 103717174, 103719953, 103721738.
- Chitin <=> N-Acetyl-D-glucosamine. Chitin + H2O <=> N-Acetyl-D-glucosamine + Chitin (R01206, EC 3.2.1.14). Catalysed by chitinase: 103696799, 103697692, 103699142, 103699734, 103708364, 103708573, 103708686, 103713499, 103714703, 103714745, 103715370, 103715372, 103715375, 103722003, 103724254, 103724274, 120103931, 120107852, 120107855; basic endochitinase B: 103723070, 103723078, 120104412, 120108798.
- Chitin <=> Chitobiose. Chitin + H2O <=> Chitobiose + Chitin (R02334, EC 3.2.1.14). Catalysed by chitinase: 103696799, 103697692, 103699142, 103699734, 103708364, 103708573, 103708686, 103713499, 103714703, 103714745, 103715370, 103715372, 103715375, 103722003, 103724254, 103724274, 120103931, 120107852, 120107855; basic endochitinase B: 103723070, 103723078, 120104412, 120108798.
- Chitobiose <=> N-Acetyl-D-glucosamine. Chitobiose + H2O <=> 2 N-Acetyl-D-glucosamine (R00022, EC 3.2.1.52). Catalysed by hexosaminidase: HEXO3, HEXO1, HEXO2.
- Uroporphyrinogen I <=> Coproporphyrinogen I. Uroporphyrinogen I <=> Coproporphyrinogen I + 4 CO2 (R04972, EC 4.1.1.37). Catalysed by uroporphyrinogen decarboxylase: HEME2, HEME1.
- Protoporphyrin <=> Magnesium protoporphyrin. ATP + Protoporphyrin + Magnesium cation + H2O <=> ADP + Orthophosphate + Magnesium protoporphyrin + 2 H+ (R03877, EC 6.6.1.1). Catalysed by magnesium chelatase subunit H: GUN5 (103716430); magnesium chelatase subunit D: ALB1 (103719218); magnesium chelatase subunit I: CHLI2 (103703012).
- Magnesium protoporphyrin <=> Magnesium protoporphyrin monomethyl ester. S-Adenosyl-L-methionine + Magnesium protoporphyrin <=> S-Adenosyl-L-homocysteine + Magnesium protoporphyrin monomethyl ester (R04237, EC 2.1.1.11). Catalysed by magnesium-protoporphyrin O-methyltransferase: CHLM (103697115).
- Links NADPH + Magnesium protoporphyrin monomethyl ester and NADP+ + Divinylprotochlorophyllide. Magnesium protoporphyrin monomethyl ester + 3 NADPH + 3 H+ + 3 Oxygen <=> Divinylprotochlorophyllide + 3 NADP+ + 5 H2O (R10068, EC 1.14.13.81). Catalysed by magnesium-protoporphyrin IX monomethyl ester (oxidative) cyclase: CRD1 (103698135).
- Protochlorophyllide <=> Chlorophyllide. Chlorophyllide + NADP+ <=> Protochlorophyllide + NADPH + H+ (R03845, EC 1.3.1.33). Catalysed by protochlorophyllide reductase: 103696187.
- Chlorophyllide <=> Chlorophyll a. Chlorophyll a + H2O <=> Chlorophyllide + Phytol (R05618, EC 3.1.1.14). Catalysed by chlorophyllase: CLH2 (103695966), 103705552.
- Chlorophyllide <=> Chlorophyll a. Chlorophyllide + Phytyl diphosphate <=> Chlorophyll a + Diphosphate (R06284, EC 2.5.1.62). Catalysed by chlorophyll/bacteriochlorophyll a synthase: G4 (103709366).
- Chlorophyllide <=> 7(1)-Hydroxychlorophyllide a. Chlorophyllide + Oxygen + NADPH + H+ <=> 7(1)-Hydroxychlorophyllide a + H2O + NADP+ (R08203, EC 1.14.13.122). Catalysed by chlorophyllide a oxygenase: 103699659, CH1 (103702743).
- 7(1)-Hydroxychlorophyllide a <=> Chlorophyllide b. 7(1)-Hydroxychlorophyllide a + Oxygen + NADPH + H+ <=> Chlorophyllide b + 2 H2O + NADP+ (R08204, EC 1.14.13.122). Catalysed by chlorophyllide a oxygenase: 103699659, CH1.
- 7(1)-Hydroxychlorophyllide a <=> Chlorophyllide b. 7(1)-Hydroxychlorophyllide a + NAD+ <=> Chlorophyllide b + NADH + H+ (R08914, EC 1.1.1.294). Catalysed by chlorophyll(ide) b reductase: 103697059, NYC1 (103710898), NOL (120104100).
- 7(1)-Hydroxychlorophyllide a <=> Chlorophyllide b. 7(1)-Hydroxychlorophyllide a + NADP+ <=> Chlorophyllide b + NADPH + H+ (R08915, EC 1.1.1.294). Catalysed by chlorophyll(ide) b reductase: 103697059, NYC1, NOL.
- Divinylprotochlorophyllide <=> Protochlorophyllide. Divinylprotochlorophyllide + NADPH + H+ <=> Protochlorophyllide + NADP+ (R06896, EC 1.3.1.75). Catalysed by divinyl chlorophyllide a 8-vinyl-reductase: PCB2 (103723232).
- Heme <=> Heme O. Heme + H2O + trans,trans-Farnesyl diphosphate <=> Heme O + Diphosphate (R07411, EC 2.5.1.141). Catalysed by heme o synthase: COX10 (103703554).
- Heme O <=> Heme A. Heme O + H2O + 2 Acceptor <=> Heme A + 2 Reduced acceptor (R07412, EC 1.17.99.9). Catalysed by heme a synthase: COX15 (103718234).
- Heme <=> Biliverdin. Heme + 6 Reduced ferredoxin + 3 Oxygen + 6 H+ <=> Biliverdin + Fe2+ + CO + 6 Oxidized ferredoxin + 3 H2O (R11579, EC 1.14.15.20). Catalysed by heme oxygenase (biliverdin-producing, ferredoxin): 103696904, 103708750.
- L-Proline <=> Hydroxyproline. L-Proline + 2-Oxoglutarate + Oxygen <=> Hydroxyproline + Succinate + CO2 (R01252, EC 1.14.11.2). Catalysed by prolyl 4-hydroxylase: 103698114, 103709210, 103710950, 103716229, 103719793, 103720664, 103720680, 103721115, 103722593, 103723242, 120103916.
- Hydroxyproline <=> L-1-Pyrroline-3-hydroxy-5-carboxylate. Hydroxyproline + NAD+ <=> L-1-Pyrroline-3-hydroxy-5-carboxylate + NADH + H+ (R03291, EC 1.5.1.2). Catalysed by pyrroline-5-carboxylate reductase: 103714652, 103723388.
- Hydroxyproline <=> L-1-Pyrroline-3-hydroxy-5-carboxylate. Hydroxyproline + NADP+ <=> L-1-Pyrroline-3-hydroxy-5-carboxylate + NADPH + H+ (R03293, EC 1.5.1.2). Catalysed by pyrroline-5-carboxylate reductase: 103714652, 103723388.
- alpha-D-Ribose 1-phosphate <=> D-Ribose 5-phosphate (R01057, EC 5.4.2.2). Catalysed by phosphoglucomutase: 103695864, 103701107, PGM.
- UMP <=> UTP. UTP + H2O <=> UMP + Diphosphate (R00662, EC 3.6.1.9). Catalysed by ectonucleotide pyrophosphatase/phosphodiesterase family member 1/3: 103709625.
- UMP <=> Uridine. UMP + H2O <=> Uridine + Orthophosphate (R00963, EC 3.1.3.5). Catalysed by 5'/3'-nucleotidase: 103695568, 103718615, 103719612.
- UMP <=> Uracil. UMP + Diphosphate <=> Uracil + 5-Phospho-alpha-D-ribose 1-diphosphate (R00966, EC 2.4.2.9). Catalysed by uracil phosphoribosyltransferase: 103697537, UPP (103704124).
- UMP <=> Uridine. UTP + Uridine <=> UDP + UMP (R00967). Catalysed by uridine kinase: 103710575, 103711520, UKL2, 103717463, 120113310.
- UMP <=> Uridine. GTP + Uridine <=> GDP + UMP (R00968, EC 2.7.1.48). Catalysed by uridine kinase: 103710575, 103711520, UKL2, 103717463, 120113310.
- UMP <=> Uridine. ITP + Uridine <=> IDP + UMP (R00970). Catalysed by uridine kinase: 103710575, 103711520, UKL2, 103717463, 120113310.
- UMP <=> Uridine. dGTP + Uridine <=> dGDP + UMP (R01880). Catalysed by uridine kinase: 103710575, 103711520, UKL2, 103717463, 120113310.
- UMP <=> Uridine. dTTP + Uridine <=> dTDP + UMP (R02097). Catalysed by uridine kinase: 103710575, 103711520, UKL2, 103717463, 120113310.
- UMP <=> Uridine. dCTP + Uridine <=> dCDP + UMP (R02327). Catalysed by uridine kinase: 103710575, 103711520, UKL2, 103717463, 120113310.
- UMP <=> Uridine. dUTP + Uridine <=> dUDP + UMP (R02332). Catalysed by uridine kinase: 103710575, 103711520, UKL2, 103717463, 120113310.
- Riboflavin <=> FMN. FMN + H2O <=> Riboflavin + Orthophosphate (R00548, EC 3.1.3.102, 3.1.3.2). Catalysed by tartrate-resistant acid phosphatase type 5: 103705812, 103711104, 103713258; FMN hydrolase / 5-amino-6-(5-phospho-D-ribitylamino)uracil phosphatase: FHY1; riboflavin kinase / FMN hydrolase: 103702887, 103707307, 103722147, 103724324.
- FAD <=> FMN. FAD + H2O <=> AMP + FMN (R00160, EC 3.6.1.18, 3.6.1.9). Catalysed by ectonucleotide pyrophosphatase/phosphodiesterase family member 1/3: 103709625; ADP-ribose/FAD diphosphatase: 103717961, 103723373.
- Thiamin diphosphate <=> Thiamin monophosphate. Thiamin diphosphate + H2O <=> Thiamin monophosphate + Orthophosphate (R00615, EC 3.6.1.15, 3.6.1.-). Catalysed by nucleoside-triphosphatase: 103720917, 120103760; ribosome biogenesis GTPase / thiamine phosphate phosphatase: EMB1688.
- Thiamin diphosphate <=> Thiamin triphosphate. Thiamin diphosphate + ADP <=> Thiamin triphosphate + AMP (R11319, EC 2.7.4.3). Catalysed by adenylate kinase: 103702935, 103706453, 103716608, 103717163, 103717581, 103722874, 103723699, 120111363.
- 1-Phosphatidyl-D-myo-inositol <=> Inositol 1-phosphate. 1-Phosphatidyl-D-myo-inositol + H2O <=> Inositol 1-phosphate + 1,2-Diacyl-sn-glycerol (R03332, EC 3.1.4.11, 3.1.4.3). Catalysed by phospholipase C: NPC2 (103701653), 103707853, 103711783, NPC1 (103716538), 103716925, NPC6 (103719809); phosphatidylinositol phospholipase C, delta: 103706677, 103706678, 103709636, 103718431, 103718899.
- Inositol 1-phosphate <=> myo-Inositol. Inositol 1-phosphate + H2O <=> myo-Inositol + Orthophosphate (R01185, EC 3.1.3.25). Catalysed by myo-inositol-1(or 4)-monophosphatase: IMPL1; inositol-phosphate phosphatase / L-galactose 1-phosphate phosphatase: VTC4; inositol-phosphate phosphatase / L-galactose 1-phosphate phosphatase / histidinol-phosphatase: IMPL2.
- myo-Inositol + CDP-diacylglycerol <=> 1-Phosphatidyl-D-myo-inositol. CDP-diacylglycerol + myo-Inositol <=> CMP + 1-Phosphatidyl-D-myo-inositol (R01802, EC 2.7.8.11). Catalysed by CDP-diacylglycerol--inositol 3-phosphatidyltransferase: 103710283, 103710868.
- 1-Phosphatidyl-D-myo-inositol <=> 1-Phosphatidyl-1D-myo-inositol 3-phosphate. ATP + 1-Phosphatidyl-D-myo-inositol <=> ADP + 1-Phosphatidyl-1D-myo-inositol 3-phosphate (R03362, EC 2.7.1.137). Catalysed by phosphatidylinositol 3-kinase: 103702001, 103711530.
- 1-Phosphatidyl-D-myo-inositol <=> 1-Phosphatidyl-1D-myo-inositol 3-phosphate. 1-Phosphatidyl-1D-myo-inositol 3-phosphate + H2O <=> 1-Phosphatidyl-D-myo-inositol + Orthophosphate (R03363, EC 3.1.3.67). Catalysed by phosphatidylinositol-3,4,5-trisphosphate 3-phosphatase and dual-specificity protein phosphatase PTEN: 103705030, 103706227, PTEN1 (103711183).
- 1-Phosphatidyl-D-myo-inositol <=> 1-Phosphatidyl-1D-myo-inositol 4-phosphate. 1-Phosphatidyl-1D-myo-inositol 4-phosphate + H2O <=> 1-Phosphatidyl-D-myo-inositol + Orthophosphate (R11680, EC 3.1.3.-). Catalysed by phosphatidylinositol 4-phosphatase: SAC8 (103709488), ATSAC1B (103723574).
- (GlcN)1 (Ino(acyl)-P)1 (Man)4 (EtN)1 (P)1 <=> (GlcN)1 (Ino(acyl)-P)1 (Man)4 (EtN)2 (P)2. Phosphatidylethanolamine + G00140 <=> 1,2-Diacyl-sn-glycerol + G00141 (R05923, EC 2.7.-.-). Catalysed by GPI ethanolamine phosphate transferase 2/3 subunit F: 103704937; GPI ethanolamine phosphate transferase 3 subunit O: 103697338.
- (GlcN)1 (Ino(acyl)-P)1 (Man)4 (EtN)2 (P)2 <=> (GlcN)1 (Ino(acyl)-P)1 (Man)4 (EtN)3 (P)3. Phosphatidylethanolamine + G00141 <=> 1,2-Diacyl-sn-glycerol + G00151 (R05924, EC 2.7.-.-). Catalysed by GPI ethanolamine phosphate transferase 2/3 subunit F: 103704937; ethanolamine phosphate transferase 2 subunit G: 103695446.
- Menaquinone <=> Menaquinol. Menaquinone + H+ + NADH <=> Menaquinol + NAD+ (R02964, EC 1.6.5.2). Catalysed by NAD(P)H dehydrogenase (quinone): 103697120, 103707166, 103709877, 103718449, 103721714, 120108739, 120112445.
- 2-Polyprenyl-6-methoxyphenol <=> 2-Polyprenyl-6-methoxy-1,4-benzoquinone. 2-Polyprenyl-6-methoxyphenol + Oxygen <=> 2-Polyprenyl-6-methoxy-1,4-benzoquinone + H2O (R08773, EC 1.14.13.-). Catalysed by 4-hydroxy-3-polyprenylbenzoate 5-hydroxylase / 2-methoxy-6-polyprenylphenol 4-hydroxylase: 103702642, 120109002.
- 2-Polyprenyl-6-methoxy-1,4-benzoquinone <=> 2-Polyprenyl-3-methyl-6-methoxy-1,4-benzoquinone. 2-Polyprenyl-6-methoxy-1,4-benzoquinone + S-Adenosyl-L-methionine <=> 2-Polyprenyl-3-methyl-6-methoxy-1,4-benzoquinone + S-Adenosyl-L-homocysteine (R08774). Catalysed by 2-methoxy-6-polyprenyl-1,4-benzoquinol methylase: 103713462.
- L-Homocysteine <=> L-Methionine. S-Methyl-L-methionine + L-Homocysteine <=> 2 L-Methionine (R11063, EC 2.1.1.10). Catalysed by homocysteine S-methyltransferase: 103711353, HMT-1 (103716281), 103718093.
- UDP-N-acetylmuramoyl-L-alanyl-D-glutamyl-6-carboxy-L-lysyl-D-alanyl-D-alanine <=> Undecaprenyl-diphospho-N-acetylmuramoyl-L-alanyl-D-glutamyl-meso-2,6-diaminopimeloyl-D-alanyl-D-alanine. UDP-N-acetylmuramoyl-L-alanyl-D-glutamyl-6-carboxy-L-lysyl-D-alanyl-D-alanine + di-trans,poly-cis-Undecaprenyl phosphate <=> UMP + Undecaprenyl-diphospho-N-acetylmuramoyl-L-alanyl-D-glutamyl-meso-2,6-diaminopimeloyl-D-alanyl-D-alanine (R05630, EC 2.7.8.13). Catalysed by phospho-N-acetylmuramoyl-pentapeptide-transferase: 103703022, 103707371.
- Undecaprenyl-diphospho-N-acetylmuramoyl-L-alanyl-D-glutamyl-meso-2,6-diaminopimeloyl-D-alanyl-D-alanine <=> Undecaprenyl-diphospho-N-acetylmuramoyl-(N-acetylglucosamine)-L-alanyl-D-glutamyl-meso-2,6-diaminopimeloyl-D-alanyl-D-alanine. Undecaprenyl-diphospho-N-acetylmuramoyl-L-alanyl-D-glutamyl-meso-2,6-diaminopimeloyl-D-alanyl-D-alanine + UDP-N-acetyl-alpha-D-glucosamine <=> Undecaprenyl-diphospho-N-acetylmuramoyl-(N-acetylglucosamine)-L-alanyl-D-glutamyl-meso-2,6-diaminopimeloyl-D-alanyl-D-alanine + UDP (R05032, EC 2.4.1.227). Catalysed by UDP-N-acetylglucosamine--N-acetylmuramyl-(pentapeptide) pyrophosphoryl-undecaprenol N-acetylglucosamine transferase: 103709313, 103720974.
- UDP-glucose <=> D-Glucose 1-phosphate. UDP-glucose + H2O <=> UMP + D-Glucose 1-phosphate (R00287, EC 3.6.1.9). Catalysed by ectonucleotide pyrophosphatase/phosphodiesterase family member 1/3: 103709625.
- Sucrose <=> D-Glucose + D-Fructose. Sucrose + H2O <=> D-Fructose + D-Glucose (R00801, EC 3.2.1.20, 3.2.1.26). Catalysed by alpha-glucosidase: 103697882; beta-fructofuranosidase: 103698975, 103705165, 103713368.
- alpha,alpha-Trehalose <=> D-Glucose. alpha,alpha-Trehalose + H2O <=> 2 D-Glucose (R00010, EC 3.2.1.28). Catalysed by alpha,alpha-trehalase: 103714168, 103714169.

Name of this pathway: Metabolic pathways - Phoenix dactylifera (date palm)
KEGG pathway pda01100
